Path2Models BMID000000140888: Propanoate metabolism
Organism: Cyanothece sp. (strain PCC 7425 / ATCC 29141)
10 reactions and 16 genes.
The model assigns no subsystems; reactions are grouped by the KEGG pathway of their KEGG reaction, so a group may be only a fragment of its pathway. Arrows are two-way because the pipeline did not curate directions.

1. Acetyl-CoA:acetyl-CoA C-acetyltransferase (MNXR341_i), EC 2.3.1.16, 2.3.1.9
   CoA + acetoacetyl-CoA(4-) ⇌ 2 acetyl-CoA(4-)  (intracellular)
   Genes: Cyan7425_4054

2. Acetyl-CoA:carbon-dioxide ligase (ADP-forming) (MNXR358_i), EC 6.4.1.2
   H(+) + malonyl-CoA(5-) + ADP + phosphate ⇌ acetyl-CoA(4-) + ATP + bicarbonate  (intracellular)
   Genes: Cyan7425_0400 or Cyan7425_0680 or Cyan7425_1480 or Cyan7425_3866

3. L-Alanine:3-oxopropanoate aminotransferase (MNXR738_i), EC 2.6.1.18
   3-oxopropanoate + L-alanine zwitterion ⇌ beta-alanine zwitterion + pyruvate  (intracellular)
   Genes: Cyan7425_3898 or MetaCyc_GJDE_3737_MONOMER

4. beta-alanine:2-oxoglutarate aminotransferase (MNXR32735_i), EC 2.6.1.19, 2.6.1.55
   3-oxopropanoate + L-glutamate ⇌ beta-alanine zwitterion + 2-oxoglutarate  (intracellular)
   Genes: Cyan7425_3898

5. (2S,3R)-3-Hydroxybutane-1,2,3-tricarboxylate hydro-lyase (MNXR3548_i), EC 4.2.1.99
   (2S,3R)-3-hydroxybutane-1,2,3-tricarboxylate ⇌ (Z)-but-2-ene-1,2,3-tricarboxylate + H2O  (intracellular)
   Genes: Cyan7425_3206 or MetaCyc_GJDE_3036_MONOMER

6. ATP:propanoate adenylyltransferase (MNXR5887_i), EC 2.8.3.1, 6.2.1.1, 6.2.1.17
   H(+) + ATP + propionate ⇌ diphosphate(3-) + propanoyl-AMP(1-)  (intracellular)
   Genes: Cyan7425_3887

7. Propionyladenylate:CoA propionyltransferase (MNXR5630_i), EC 6.2.1.1, 6.2.1.17
   H(+) + AMP + propionyl-CoA(4-) ⇌ CoA + propanoyl-AMP(1-)  (intracellular)
   Genes: Cyan7425_3887

8. ATP:propanoate phosphotransferase (MNXR4375_i), EC 2.7.2.1, 2.7.2.15
   ATP + propionate ⇌ propanoyl phosphate + ADP  (intracellular)
   Genes: Cyan7425_2207

9. propanoyl-CoA:phosphate propanoyltransferase (MNXR4501_i), EC 2.3.1.8, 2.3.1.n10
   CoA + propanoyl phosphate ⇌ propionyl-CoA(4-) + phosphate  (intracellular)
   Genes: Cyan7425_4480

10. Propane-1,3-diol:NAD+ 1-oxidoreductase (MNXR15038_i), EC 1.1.1.1, 1.1.1.202
   H(+) + NADH(2-) + propanal ⇌ propan-1-ol + NAD(+)  (intracellular)
   Genes: MetaCyc_GJDE_1680_MONOMER or MetaCyc_GJDE_1820_MONOMER or MetaCyc_GJDE_3014_MONOMER or MetaCyc_GJDE_3892_MONOMER